Naphthalene degradation in Sinorhizobium meliloti Rm41
Subsystem of Path2Models BMID000000142672, a genome-scale metabolic model of Sinorhizobium meliloti Rm41. It holds 2 reactions and 3 genes.
The model assigns no subsystems; reactions are grouped by the KEGG pathway of their KEGG reaction, so a group may be only a fragment of its pathway. Arrows are two-way because the pipeline did not curate directions.

1. 1-hydroxymethylnaphthalene:NAD+ oxidoreductase, EC 1.1.1.1
   H(+) + NADH(2-) + 1-naphthaldehyde <-> (1-naphthyl)methanol + NAD(+)  (intracellular)
   Genes: BN406_01125 or BN406_04098 or BN406_06487

2. (2-naphthyl)methanol:NAD+ oxidoreductase, EC 1.1.1.1, 1.1.1.90
   H(+) + NADH(2-) + 2-naphthaldehyde <-> (2-naphthyl)methanol + NAD(+)  (intracellular)
   Genes: BN406_01125 or BN406_04098 or BN406_06487

Genes: BN406_01125, BN406_04098, BN406_06487